Ectocarpus_Saccharina_orthofinder (natJimenez/eukaryo_methods): UMP biosynthesis II
Organism: an organism or community that the file does not name
4 reactions and 5 genes.

- 2 ATP + L-glutamine + hydrogencarbonate + H2O → L-glutamate + carbamoyl phosphate + 2 ADP + phosphate + 2 H+ in the cytosol. carbamoyl phosphate synthetase, encoded by (CBJ48729.1) or (CBJ30744.1).
- L-aspartate + carbamoyl phosphate ⇌ H+ + N-carbamoyl-L-aspartate + phosphate in the cytosol. aspartate transcarbamylase, encoded by (CBJ48729.1) or (CBN76155.1) or (CBJ30744.1).
- (S)-dihydroorotate + H2O ⇌ H+ + N-carbamoyl-L-aspartate in the cytosol. dihydroorotase, encoded by (CBJ48729.1) or (CBJ26134.1) or (CBJ30744.1).
- H+ + orotidine 5'-phosphate → CO2 + UMP in the cytosol. orotidine-5'-phosphate decarboxylase, encoded by CBN79606.1.

Genes: CBJ48729.1, CBN76155.1, CBJ30744.1, CBJ26134.1, CBN79606.1